One subsystem of Phenylobacterium-zucineum (paromita98/RECONSTRUCTION-OF-GENOME-SCALE-METABOLIC-MODEL), a genome-scale metabolic model of Phenylobacterium zucineum: 5 reactions and 4 genes.

reaction | equation | compartment | EC | gene rule | PMID
L-histidine ammonia-lyase (urocanate-forming) | L-Histidine → NH3 + Urocanate | cytosol | 4.3.1.3 | NC_011144_1_481992_483491 | -
4,5-Dihydro-4-oxo-5-imidazolepropanoate hydro-lyase | H2O + Urocanate → H+ + 4-Imidazolone-5-propanoate | cytosol | 4.2.1.49 | NC_011144_1_484327_485991 | -
4-imidazolone-5-propanoate amidohydrolase | H+ + H2O + 4-Imidazolone-5-propanoate → N-Formimino-L-glutamate | cytosol | 3.5.2.7 | NC_011144_1_480814_481983 | -
N-Formimino-L-glutamate iminohydrolase | H2O + N-Formimino-L-glutamate ⇌ NH3 + N-Formyl-L-glutamate | cytosol | 3.5.3.13 | NC_011144_1_480719_479433 | -
N-Formyl-L-glutamate amidohydrolase | H2O + N-Formyl-L-glutamate → L-Glutamate + Formate | cytosol | 3.5.1.68 | - | -

Genes: NC_011144_1_481992_483491, NC_011144_1_480719_479433, NC_011144_1_480814_481983, NC_011144_1_484327_485991

Subsystem: L-histidine degradation II